iAH991 (opencobra/cobratoolbox): Alternate Carbon Metabolism
Organism: Bacteroides thetaiotaomicron VPI-5482
58 reactions and 79 genes.

- D-Ribulose 5-phosphate <-> D-Arabinose 5-phosphate in the cytosol. arabinose-5-phosphate isomerase (EC 5.3.1.13), encoded by BT_3306.
- H2O + Adenosine -> Adenine + D-Ribose in the cytosol. adenosine hydrolase (EC 3.2.2.1, 3.2.2.7, 3.2.2.8), encoded by BT_2808.
- D-Altronate -> H2O + 2-Dehydro-3-deoxy-D-gluconate in the cytosol. altronate hydrolase (EC 4.2.1.7), encoded by BT_0486.
- Maltose + Maltotriose -> D-Glucose + Maltotetraose in the cytosol. Amylomaltase (maltotriose) (EC 2.4.1.25), encoded by BT_2146.
- beta D-glucose <-> D-Glucose in the cytosol. aldose 1-epimerase (glucose), reversible, encoded by BT_0372 or BT_0356 or BT_2849 or BT_3529 or BT_3532.
- D-Glucose <-> D-Fructose in the cytosol. xylose isomerase (EC 5.3.1.5), encoded by BT_0793.
- ATP(4-) + D-Fructose -> H+ + ADP + D-Fructose 6-phosphate in the cytosol. hexokinase (D-fructose:ATP) (EC 2.7.1.1, 2.7.1.4), encoded by BT_1757 or BT_3305.
- D-Mannose 6-phosphate <-> D-Fructose 6-phosphate in the cytosol. mannose-6-phosphate isomerase (EC 5.3.1.8), encoded by BT_0373.
- Maltose + Maltotetraose -> D-Glucose + Maltopentaose in the cytosol. Amylomaltase (maltotetraose) (EC 2.4.1.25), encoded by BT_2146.
- Maltose + Maltopentaose -> D-Glucose + Maltohexaose in the cytosol. Amylomaltase (maltopentaose) (EC 2.4.1.25), encoded by BT_2146.
- Maltose + Maltohexaose -> D-Glucose + Maltoheptaose in the cytosol. Amylomaltase (maltohexaose) (EC 2.4.1.25), encoded by BT_2146.
- L-Arabinose <-> L-Ribulose in the cytosol. L-arabinose isomerase (EC 5.3.1.4, 5.3.1.5), encoded by BT_0351.
- ATP(4-) + L-Ribulose -> H+ + ADP + L-Ribulose 5-phosphate in the cytosol. L-ribulokinase (L-ribulose) (EC 2.7.1.16), encoded by BT_0350.
- L-Ribulose 5-phosphate <-> D-Xylulose 5-phosphate in the cytosol. L-ribulose-phosphate 4-epimerase (EC 5.1.3.4), encoded by BT_0353.
- H2O + cellobiose -> 2 D-Glucose in the cytosol. 1,4-beta-D-Glucan glucohydrolase (EC 3.2.1.21, 3.2.1.74), encoded by BT_3009 or BT_3300 or BT_3314 or BT_1778.
- 2-Deoxy-D-ribose 5-phosphate <-> Acetaldehyde + Glyceraldehyde 3-phosphate in the cytosol. 2-Deoxy-D-ribose-5-phosphate acetaldehyde-lyase, encoded by BT_3263 or BT_4425.
- D-Tagatose 1,6-biphosphate <-> Dihydroxyacetone phosphate + Glyceraldehyde 3-phosphate in the cytosol. Tagatose-bisphosphate aldolase (EC 4.1.2.40), no gene assigned.
- D-Fructose 1-phosphate <-> D-Glyceraldehyde + Dihydroxyacetone phosphate in the cytosol. D-Fructose 1-phosphate D-glyceraldehyde-3-phosphate-lyase (EC 4.1.2.13), encoded by BT_1106 or BT_1659 or BT_1691.
- L-Fuculose 1-phosphate <-> Dihydroxyacetone phosphate + L-Lactaldehyde in the cytosol. L-fuculose 1-phosphate aldolase (EC 4.1.2.17), encoded by BT_1274.
- L-Rhamnulose 1-phosphate <-> Dihydroxyacetone phosphate + L-Lactaldehyde in the cytosol. Rhamnulose-1-phosphate aldolase (EC 4.1.2.19), encoded by BT_3766.
- H+ + NADH + L-Lactaldehyde <-> (S)-Propane-1,2-diol + NAD+ in the cytosol. lactaldehyde reductase (S-propane-1,2-diol forming) (EC 1.1.1.77), encoded by BT_3767.
- H+ + NADH + D-Glyceraldehyde <-> NAD+ + Glycerol in the cytosol. alcohol dehydrogenase (glycerol) (EC 1.1.1.21, 1.1.1.72), encoded by BT_0535 or BT_4512.
- L-Fucose <-> L-fuculose in the cytosol. L-fucose isomerase (EC 5.3.1.3), encoded by BT_1273.
- ATP(4-) + L-fuculose -> H+ + ADP + L-Fuculose 1-phosphate in the cytosol. L-fuculokinase (EC 2.7.1.51), encoded by BT_1275.
- H2O + O2 + D-Galactose <-> H+ + Hydrogen peroxide + D-Galactonate in the cytosol. Galactose oxidase, encoded by BT_4040 or BT_4632.
- UDPglucose -> H+ + UDP + Glycogen in the cytosol. glycogen synthase (UDPGlc), encoded by BT_1294 or BT_4307.
- phosphate + Glycogen -> D-Glucose 1-phosphate in the cytosol. glycogen phosphorylase, encoded by BT_1100 or BT_1293.
- H+ + CTP + D-Glucose 1-phosphate <-> Diphosphate + CDPglucose in the cytosol. Glucose-1-phosphate cytidylyltransferase (EC 2.7.7.33), encoded by BT_1351.
- CDPglucose -> H2O + CDP-4-dehydro-6-deoxy-D-glucose in the cytosol. CDPglucose 4,6-hydro-lyase, encoded by BT_1350.
- alpha-D-Galactose 1-phosphate + UDPglucose <-> D-Glucose 1-phosphate + UDPgalactose in the cytosol. UDPglucose--hexose-1-phosphate uridylyltransferase (EC 2.7.7.12), no gene assigned.
- UDPglucose <-> UDPgalactose in the cytosol. UDPglucose 4-epimerase (EC 5.1.3.2), encoded by BT_0623 or BT_2887.
- 1124 H2O + glycogen (n=1500 repeat units) (glc alpha 1,4/6 glc) -> 750 D-Glucose + 375 Maltose in the extracellular space. glycogen hydrolysis by samylases, encoded by BT_3698 and BT_3701 and BT_3702.
- D-Glucuronate <-> D-Fructuronate in the cytosol. glucuronate isomerase (D-glucuronate) (EC 5.3.1.12), encoded by BT_0823.
- NAD+ + D-Mannonate <-> H+ + NADH + D-Fructuronate in the cytosol. Mannonate oxidoreductase (EC 1.1.1.57), encoded by BT_0130 or BT_1433.
- D-Galacturonate <-> D-Tagaturonate in the cytosol. glucuronate isomerase (D-galacturonate) (EC 5.3.1.12), encoded by BT_0823.
- NAD+ + D-Altronate <-> H+ + NADH + D-Tagaturonate in the cytosol. tagaturonate reductase (EC 1.1.1.58), encoded by BT_0825.
- H2O + Lactose -> D-Glucose + D-Galactose in the extracellular space. b-galactosidase, extracellular (EC 3.2.1.108, 3.2.1.23), encoded by BT_1626 or BT_4050.
- H+ + NADH + Glycolaldehyde <-> 1,2-Ethanediol + NAD+ in the cytosol. Lactaldehyde reductase (glycolaldehyde), encoded by BT_3767.
- H+ + GDP + D-Mannose 1-phosphate <-> phosphate + GDP-D-mannose in the cytosol. mannose-1-phosphate guanylyltransferase (GDP) reversible, encoded by BT_0558.
- GDP-D-mannose -> H2O + GDP-4-dehydro-6-deoxy-D-mannose in the cytosol. GDP-D-mannose dehydratase (EC 4.2.1.47), encoded by BT_1224.
- H+ + NADPH + GDP-4-dehydro-6-deoxy-D-mannose -> NADP+ + GDP-L-fucose in the cytosol. GDP-L-fucose synthase (EC 1.1.1.271), encoded by BT_1225.
- H+ + GTP + L-Fucose 1-phosphate <-> Diphosphate + GDP-L-fucose in the cytosol. fucose-1-phosphate guanylyltransferase (EC 2.7.7.30), encoded by BT_2128.
- D-Mannonate -> H2O + 2-Dehydro-3-deoxy-D-gluconate in the cytosol. D-mannonate hydrolyase (EC 4.2.1.8), encoded by BT_0129 or BT_1432.
- CoA + 2-Oxobutanoate -> Propanoyl-CoA + Formate in the cytosol. 2-Oxobutanoate formate lyase (EC 2.3.1, 2.3.1.54), encoded by (BT_1055 and BT_2955) or (BT_4738 and BT_1055) or (BT_2955 and BT_2956) or (BT_4737 and BT_4738).
- phosphate + Propanoyl-CoA -> CoA + Propanoyl phosphate in the cytosol. Phosphate acetyltransferase (EC 2.3.1.222, 2.3.1.8), encoded by BT_3692.
- ADP + Propanoyl phosphate <-> ATP(4-) + Propionate (n-C3:0) in the cytosol. Propionate kinase (EC 2.7.2.15), encoded by BT_3693.
- ATP(4-) + L-Fucose -> H+ + ADP + L-Fucose 1-phosphate in the cytosol. Fucokinase (EC 2.7.1.52), encoded by BT_2128.
- ATP(4-) + D-Galactose -> H+ + ADP + alpha-D-Galactose 1-phosphate in the cytosol. galactokinase, encoded by BT_0370.
- ATP(4-) + D-Mannose -> H+ + ADP + D-Mannose 6-phosphate in the cytosol. hexokinase (D-mannose:ATP) (EC 2.7.1.1, 2.7.1.7), encoded by BT_2430 or BT_2493 or BT_4654.
- D-Mannose 1-phosphate <-> D-Mannose 6-phosphate in the cytosol. phosphomannomutase (EC 5.4.2.8), encoded by BT_3950 or BT_1548.
- ATP(4-) + D-Tagatose 6-phosphate -> H+ + ADP + D-Tagatose 1,6-biphosphate in the cytosol. Phosphofructokinase (EC 2.7.1.11, 2.7.1.144, 2.7.1.56), encoded by BT_1102 or BT_2062 or BT_3356.
- ATP(4-) + L-Rhamnulose -> H+ + ADP + L-Rhamnulose 1-phosphate in the cytosol. rhamnulokinase (EC 2.7.1.5), encoded by BT_3763.
- ATP(4-) + L-Xylulose <-> H+ + ADP + L-Xylulose 1-phosphate in the cytosol. Rhamnulokinase, encoded by BT_3763.
- H2O + 2-Phosphoglycolate -> phosphate + Glycolate in the cytosol. Phosphoglycolate phosphatase (EC 3.1.3.18), encoded by BT_4184 or BT_4315.
- H+ [extracellular space] + L-Rhamnose [extracellular space] -> H+ [cytosol] + L-Rhamnose [cytosol]. L-rhamnose transport via proton symport, encoded by BT_2953 or BT_3765.
- L-Rhamnose <-> L-Rhamnulose in the cytosol. L-rhamnose isomerase (EC 5.3.1.14), encoded by BT_3764.
- H2O + Trehalose -> 2 D-Glucose in the extracellular space. alpha,alpha-trehalase (EC 3.2.1.28), no gene assigned.
- D-Xylose <-> D-Xylulose in the cytosol. xylose isomerase (EC 5.3.1.5), encoded by BT_0793.

Genes: BT_3306, BT_2808, BT_0535, BT_4512, BT_0486, BT_2146, BT_0351, BT_3009, BT_3300, BT_3314, BT_1778, BT_1350, BT_3263, BT_4425, BT_2128, BT_1106, BT_1659, BT_1691, BT_1273, BT_1275, BT_1274, BT_1351, BT_0370, BT_0372, BT_0356, BT_2849, BT_3529, BT_3532, BT_4040, BT_4632, BT_1225, BT_1100, BT_1293, BT_1294, BT_4307, BT_3698, BT_3701, BT_3702, BT_1224, BT_0823, BT_2430, BT_2493, BT_4654, BT_1757, BT_3305, BT_1626, BT_4050, BT_3767, BT_0558, BT_0373, BT_0130, BT_1433, BT_0129, BT_1432, BT_1055, BT_2955, BT_4738, BT_2956, BT_4737, BT_1102, BT_2062, BT_3356, BT_4184, BT_4315, BT_3950, BT_1548, BT_3693, BT_3692, BT_0350, BT_0353, BT_3764, BT_3763, BT_2953, BT_3765, BT_3766, BT_0825, BT_0623, BT_2887, BT_0793